m9-EX_glc__D_e10.0-deletion_CraContext_Model (extrevaro/e-merlin): Arginine and proline metabolism
Organism: Escherichia coli str. K-12 substr. MG1655
29 reactions and 33 genes.
The model file names no subsystems; reactions are grouped by the subsystem or pathway that their identifiers have in BiGG, VMH, KEGG or MetaCyc, so a group may be only a fragment of its pathway.

1. Acetylornithine deacetylase (ACODA), EC 3.5.1.14, 3.5.1.16
   N2-Acetyl-L-ornithine + H2O => Acetate + Ornithine  (cytosol)
   Genes: argE

2. Ornithine Decarboxylase (ORNDC), EC 4.1.1.17
   H+ + Ornithine => CO2 + Putrescine  (cytosol)
   Genes: speF or speC

3. Putrescine Transaminase (PTRCTA), EC 2.6.1.29, 2.6.1.82
   2-Oxoglutarate + Putrescine => 4-Aminobutanal + L-Glutamate  (cytosol)
   Genes: patA

4. Aminobutyraldehyde dehydrogenase (ABUTD), EC 1.2.1.-, 1.2.1.19, 1.2.1.3
   4-Aminobutanal + H2O + NAD+ => 4-Aminobutanoate + 2 H+ + NADH  (cytosol)
   Genes: patD

5. 4-aminobutyrate transaminase (ABTA), EC 2.6.1.19
   4-Aminobutanoate + 2-Oxoglutarate => L-Glutamate + Succinic semialdehyde  (cytosol)
   Genes: puuE or gabT

6. N-acetylglutamate synthase (ACGS), EC 2.3.1.1
   Acetyl-CoA + L-Glutamate => N-Acetyl-L-glutamate + CoA + H+  (cytosol)
   Genes: argA

7. Acetylglutamate kinase (ACGK), EC 2.7.2.8
   N-Acetyl-L-glutamate + ATP C10H12N5O13P3 => N-Acetyl-L-glutamyl 5-phosphate + ADP C10H12N5O10P2  (cytosol)
   Genes: argB

8. N-acetyl-g-glutamyl-phosphate reductase (AGPR), EC 1.2.1.38
   N-Acetyl-L-glutamate 5-semialdehyde + NADP+ + Phosphate <=> N-Acetyl-L-glutamyl 5-phosphate + H+ + NADPH  (cytosol)
   Genes: argC

9. Acetylornithine transaminase (ACOTA), EC 2.6.1.11
   N2-Acetyl-L-ornithine + 2-Oxoglutarate <=> N-Acetyl-L-glutamate 5-semialdehyde + L-Glutamate  (cytosol)
   Genes: astC or argD

10. Glutamate 5-kinase (GLU5K), EC 2.7.2.11
   ATP C10H12N5O13P3 + L-Glutamate => ADP C10H12N5O10P2 + L-Glutamate 5-phosphate  (cytosol)
   Genes: proB

11. Glutamate-5-semialdehyde dehydrogenase (G5SD), EC 1.2.1.41
   L-Glutamate 5-phosphate + H+ + NADPH => L-Glutamate 5-semialdehyde + NADP+ + Phosphate  (cytosol)
   Genes: proA

12. L-glutamate 5-semialdehyde dehydratase (spontaneous) (G5SADs)
   L-Glutamate 5-semialdehyde => 1-Pyrroline-5-carboxylate + H2O + H+  (cytosol)
   Genes: none (spontaneous)

13. 1-pyrroline-5-carboxylate dehydrogenase (P5CD), EC 1.2.1.88, 1.5.1.12
   1-Pyrroline-5-carboxylate + 2 H2O + NAD+ => L-Glutamate + H+ + NADH  (cytosol)
   Genes: putA

14. Pyrroline-5-carboxylate reductase (P5CR), EC 1.5.1.2
   1-Pyrroline-5-carboxylate + 2 H+ + NADPH => NADP+ + L-Proline  (cytosol)
   Genes: proC

15. Proline dehydrogenase (PROD2), EC 1.5.-.-, 1.5.99.8
   FAD + L-Proline => 1-Pyrroline-5-carboxylate + FADH2 + H+  (cytosol)
   Genes: putA

16. Gamma-hydroxybutyrate dehydrogenase (NADH) (GHBDHx), EC 1.1.1.61
   H+ + NADH + Succinic semialdehyde <=> Gamma-hydroxybutyrate + NAD+  (cytosol)
   Genes: yihU

17. Succinate-semialdehyde dehydrogenase (NAD) (SSALx), EC 1.2.1.16, 1.2.1.24
   H2O + NAD+ + Succinic semialdehyde => 2 H+ + NADH + Succinate  (cytosol)
   Genes: sad

18. Succinate-semialdehyde dehydrogenase (NADP) (SSALy), EC 1.2.1.16, 1.2.1.79
   H2O + NADP+ + Succinic semialdehyde => 2 H+ + NADPH + Succinate  (cytosol)
   Genes: sad or gabD

19. Spermidine synthase (SPMS), EC 2.5.1.16
   S-Adenosylmethioninamine + Putrescine => 5-Methylthioadenosine + H+ + Spermidine  (cytosol)
   Genes: speE

20. Methylthioadenosine nucleosidase (MTAN), EC 3.2.2.16, 3.2.2.9
   5-Methylthioadenosine + H2O => 5-Methylthio-D-ribose + Adenine  (cytosol)
   Genes: mtn

21. Glutathionylspermidine synthetase (GSPMDS), EC 6.3.1.8, 6.3.1.9
   ATP C10H12N5O13P3 + Reduced glutathione + Spermidine => ADP C10H12N5O10P2 + Glutathionylspermidine + H+ + Phosphate  (cytosol)
   Genes: gss

22. Glutathionylspermidine amidase (GSPMDA), EC 3.5.1.-, 3.5.1.78
   Glutathionylspermidine + H2O => Reduced glutathione + Spermidine  (cytosol)
   Genes: gss

23. Ornithine carbamoyltransferase (OCBT), EC 2.1.3.3
   Carbamoyl phosphate + Ornithine <=> L-Citrulline + H+ + Phosphate  (cytosol)
   Genes: argF or argI

24. Argininosuccinate synthase (ARGSS), EC 6.3.4.5
   L-Aspartate + ATP C10H12N5O13P3 + L-Citrulline => AMP C10H12N5O7P + N(omega)-(L-Arginino)succinate + H+ + Diphosphate  (cytosol)
   Genes: argG

25. Argininosuccinate lyase (ARGSL), EC 4.3.2.1
   N(omega)-(L-Arginino)succinate <=> L-Arginine + Fumarate  (cytosol)
   Genes: argH

26. Agmatinase (AGMT), EC 3.5.3.11
   Agmatine + H2O => Putrescine + Urea CH4N2O  (cytosol)
   Genes: speB

27. Adenosylmethionine decarboxylase (ADMDC), EC 4.1.1.50
   S-Adenosyl-L-methionine + H+ => S-Adenosylmethioninamine + CO2  (cytosol)
   Genes: speD

28. Aminopeptidase (pro-gly) (AMPTASEPG)
   H2O + L-Prolinylglycine => Glycine + L-Proline  (cytosol)
   Genes: pepD or pepN or pepB or pepA

29. Arginine decarboxylase (ARGDCpp), EC 4.1.1.19
   L-Arginine + H+ => Agmatine + CO2  (periplasm)
   Genes: speA